One subsystem of MCF-7 (SysBioChalmers/EnzymeConstrained_humanModels), a genome-scale metabolic model of Homo sapiens: 106 reactions and 1 gene.

1. (No1)
   butyryl-CoA [cytosol] + L-carnitine [cytosol] + 0.00574384 prot_P50416 [extracellular] -> CoA [cytosol] + O-butanoylcarnitine [cytosol]
   Genes: CPT1A

2. (reversible) (No1)
   CoA [cytosol] + O-butanoylcarnitine [cytosol] + 0.00574384 prot_P50416 [extracellular] -> butyryl-CoA [cytosol] + L-carnitine [cytosol]
   Genes: CPT1A

3. (No1)
   (9E)-tetradecenoyl-CoA [cytosol] + L-carnitine [cytosol] + 0.00574384 prot_P50416 [extracellular] -> CoA [cytosol] + tetradecenoylcarnitine(5) [cytosol]
   Genes: CPT1A

4. (reversible) (No1)
   CoA [cytosol] + tetradecenoylcarnitine(5) [cytosol] + 0.00574384 prot_P50416 [extracellular] -> (9E)-tetradecenoyl-CoA [cytosol] + L-carnitine [cytosol]
   Genes: CPT1A

5. (No1)
   (7Z)-tetradecenoyl-CoA [cytosol] + L-carnitine [cytosol] + 0.00574384 prot_P50416 [extracellular] -> CoA [cytosol] + tetradecenoylcarnitine(7) [cytosol]
   Genes: CPT1A

6. (reversible) (No1)
   CoA [cytosol] + tetradecenoylcarnitine(7) [cytosol] + 0.00574384 prot_P50416 [extracellular] -> (7Z)-tetradecenoyl-CoA [cytosol] + L-carnitine [cytosol]
   Genes: CPT1A

7. (No1)
   5-tetradecenoyl-CoA [cytosol] + L-carnitine [cytosol] + 0.00574384 prot_P50416 [extracellular] -> CoA [cytosol] + tetradecenoylcarnitine(9) [cytosol]
   Genes: CPT1A

8. (reversible) (No1)
   CoA [cytosol] + tetradecenoylcarnitine(9) [cytosol] + 0.00574384 prot_P50416 [extracellular] -> 5-tetradecenoyl-CoA [cytosol] + L-carnitine [cytosol]
   Genes: CPT1A

9. (No1)
   7-hexadecenoyl-CoA [cytosol] + L-carnitine [cytosol] + 0.00574384 prot_P50416 [extracellular] -> CoA [cytosol] + hexadecenoylcarnitine(9) [cytosol]
   Genes: CPT1A

10. (reversible) (No1)
   CoA [cytosol] + hexadecenoylcarnitine(9) [cytosol] + 0.00574384 prot_P50416 [extracellular] -> 7-hexadecenoyl-CoA [cytosol] + L-carnitine [cytosol]
   Genes: CPT1A

11. (No1)
   (10Z)-heptadecenoyl-CoA [cytosol] + L-carnitine [cytosol] + 0.00574384 prot_P50416 [extracellular] -> CoA [cytosol] + heptadecenoylcarnitine(7) [cytosol]
   Genes: CPT1A

12. (reversible) (No1)
   CoA [cytosol] + heptadecenoylcarnitine(7) [cytosol] + 0.00574384 prot_P50416 [extracellular] -> (10Z)-heptadecenoyl-CoA [cytosol] + L-carnitine [cytosol]
   Genes: CPT1A

13. (No1)
   9-heptadecenoyl-CoA [cytosol] + L-carnitine [cytosol] + 0.00574384 prot_P50416 [extracellular] -> CoA [cytosol] + heptadecenoylcarnitine(8) [cytosol]
   Genes: CPT1A

14. (reversible) (No1)
   CoA [cytosol] + heptadecenoylcarnitine(8) [cytosol] + 0.00574384 prot_P50416 [extracellular] -> 9-heptadecenoyl-CoA [cytosol] + L-carnitine [cytosol]
   Genes: CPT1A

15. (No1)
   (13Z)-octadecenoyl-CoA [cytosol] + L-carnitine [cytosol] + 0.00574384 prot_P50416 [extracellular] -> CoA [cytosol] + octadecenoylcarnitine(5) [cytosol]
   Genes: CPT1A

16. (reversible) (No1)
   CoA [cytosol] + octadecenoylcarnitine(5) [cytosol] + 0.00574384 prot_P50416 [extracellular] -> (13Z)-octadecenoyl-CoA [cytosol] + L-carnitine [cytosol]
   Genes: CPT1A

17. (No1)
   (9E)-octadecenoyl-CoA [cytosol] + L-carnitine [cytosol] + 0.00574384 prot_P50416 [extracellular] -> (9E)-octadecenoylcarnitine [cytosol] + CoA [cytosol]
   Genes: CPT1A

18. (reversible) (No1)
   (9E)-octadecenoylcarnitine [cytosol] + CoA [cytosol] + 0.00574384 prot_P50416 [extracellular] -> (9E)-octadecenoyl-CoA [cytosol] + L-carnitine [cytosol]
   Genes: CPT1A

19. (No1)
   (7Z)-octadecenoyl-CoA [cytosol] + L-carnitine [cytosol] + 0.00574384 prot_P50416 [extracellular] -> CoA [cytosol] + octadecenoylcarnitine(11) [cytosol]
   Genes: CPT1A

20. (reversible) (No1)
   CoA [cytosol] + octadecenoylcarnitine(11) [cytosol] + 0.00574384 prot_P50416 [extracellular] -> (7Z)-octadecenoyl-CoA [cytosol] + L-carnitine [cytosol]
   Genes: CPT1A

21. (No1)
   (6Z,9Z)-octadecadienoyl-CoA [cytosol] + L-carnitine [cytosol] + 0.00574384 prot_P50416 [extracellular] -> (6Z,9Z)-octadecadienoylcarnitine [cytosol] + CoA [cytosol]
   Genes: CPT1A

22. (reversible) (No1)
   (6Z,9Z)-octadecadienoylcarnitine [cytosol] + CoA [cytosol] + 0.00574384 prot_P50416 [extracellular] -> (6Z,9Z)-octadecadienoyl-CoA [cytosol] + L-carnitine [cytosol]
   Genes: CPT1A

23. (No1)
   (13Z)-eicosenoyl-CoA [cytosol] + L-carnitine [cytosol] + 0.00574384 prot_P50416 [extracellular] -> CoA [cytosol] + eicosenoylcarnitine(7) [cytosol]
   Genes: CPT1A

24. (reversible) (No1)
   CoA [cytosol] + eicosenoylcarnitine(7) [cytosol] + 0.00574384 prot_P50416 [extracellular] -> (13Z)-eicosenoyl-CoA [cytosol] + L-carnitine [cytosol]
   Genes: CPT1A

25. (No1)
   (11Z)-eicosenoyl-CoA [cytosol] + L-carnitine [cytosol] + 0.00574384 prot_P50416 [extracellular] -> CoA [cytosol] + eicosenoylcarnitine(9) [cytosol]
   Genes: CPT1A

26. (reversible) (No1)
   CoA [cytosol] + eicosenoylcarnitine(9) [cytosol] + 0.00574384 prot_P50416 [extracellular] -> (11Z)-eicosenoyl-CoA [cytosol] + L-carnitine [cytosol]
   Genes: CPT1A

27. (No1)
   9-eicosenoyl-CoA [cytosol] + L-carnitine [cytosol] + 0.00574384 prot_P50416 [extracellular] -> CoA [cytosol] + eicosenoylcarnitine(11) [cytosol]
   Genes: CPT1A

28. (reversible) (No1)
   CoA [cytosol] + eicosenoylcarnitine(11) [cytosol] + 0.00574384 prot_P50416 [extracellular] -> 9-eicosenoyl-CoA [cytosol] + L-carnitine [cytosol]
   Genes: CPT1A

29. (No1)
   (8Z,11Z)-eicosadienoyl-CoA [cytosol] + L-carnitine [cytosol] + 0.00574384 prot_P50416 [extracellular] -> (8Z,11Z)-eicosadienoylcarnitine [cytosol] + CoA [cytosol]
   Genes: CPT1A

30. (reversible) (No1)
   (8Z,11Z)-eicosadienoylcarnitine [cytosol] + CoA [cytosol] + 0.00574384 prot_P50416 [extracellular] -> (8Z,11Z)-eicosadienoyl-CoA [cytosol] + L-carnitine [cytosol]
   Genes: CPT1A

31. (No1)
   (5Z,8Z,11Z)-eicosatrienoyl-CoA [cytosol] + L-carnitine [cytosol] + 0.00574384 prot_P50416 [extracellular] -> (5Z,8Z,11Z)-eicosatrienoylcarnitine [cytosol] + CoA [cytosol]
   Genes: CPT1A

32. (reversible) (No1)
   (5Z,8Z,11Z)-eicosatrienoylcarnitine [cytosol] + CoA [cytosol] + 0.00574384 prot_P50416 [extracellular] -> (5Z,8Z,11Z)-eicosatrienoyl-CoA [cytosol] + L-carnitine [cytosol]
   Genes: CPT1A

33. (No1)
   (13Z)-docosenoyl-CoA [cytosol] + L-carnitine [cytosol] + 0.00574384 prot_P50416 [extracellular] -> CoA [cytosol] + docosenoylcarnitine [cytosol]
   Genes: CPT1A

34. (reversible) (No1)
   CoA [cytosol] + docosenoylcarnitine [cytosol] + 0.00574384 prot_P50416 [extracellular] -> (13Z)-docosenoyl-CoA [cytosol] + L-carnitine [cytosol]
   Genes: CPT1A

35. (No1)
   (11Z)-docosenoyl-CoA [cytosol] + L-carnitine [cytosol] + 0.00574384 prot_P50416 [extracellular] -> CoA [cytosol] + docosenoylcarnitine(11) [cytosol]
   Genes: CPT1A

36. (reversible) (No1)
   CoA [cytosol] + docosenoylcarnitine(11) [cytosol] + 0.00574384 prot_P50416 [extracellular] -> (11Z)-docosenoyl-CoA [cytosol] + L-carnitine [cytosol]
   Genes: CPT1A

37. (No1)
   (6Z,9Z,12Z,15Z)-octadecatetraenoyl-CoA [cytosol] + L-carnitine [cytosol] + 0.00574384 prot_P50416 [extracellular] -> (6Z,9Z,12Z,15Z)-octadecatetraenoylcarnitine [cytosol] + CoA [cytosol]
   Genes: CPT1A

38. (reversible) (No1)
   (6Z,9Z,12Z,15Z)-octadecatetraenoylcarnitine [cytosol] + CoA [cytosol] + 0.00574384 prot_P50416 [extracellular] -> (6Z,9Z,12Z,15Z)-octadecatetraenoyl-CoA [cytosol] + L-carnitine [cytosol]
   Genes: CPT1A

39. (No1)
   (8Z,11Z,14Z,17Z)-eicosatetraenoyl-CoA [cytosol] + L-carnitine [cytosol] + 0.00574384 prot_P50416 [extracellular] -> (8Z,11Z,14Z,17Z)-eicosatetraenoylcarnitine [cytosol] + CoA [cytosol]
   Genes: CPT1A

40. (reversible) (No1)
   (8Z,11Z,14Z,17Z)-eicosatetraenoylcarnitine [cytosol] + CoA [cytosol] + 0.00574384 prot_P50416 [extracellular] -> (8Z,11Z,14Z,17Z)-eicosatetraenoyl-CoA [cytosol] + L-carnitine [cytosol]
   Genes: CPT1A

41. (No1)
   (5Z,8Z,11Z,14Z,17Z)-eicosapentaenoyl-CoA [cytosol] + L-carnitine [cytosol] + 0.00574384 prot_P50416 [extracellular] -> (5Z,8Z,11Z,14Z,17Z)-eicosapentaenoylcarnitine [cytosol] + CoA [cytosol]
   Genes: CPT1A

42. (reversible) (No1)
   (5Z,8Z,11Z,14Z,17Z)-eicosapentaenoylcarnitine [cytosol] + CoA [cytosol] + 0.00574384 prot_P50416 [extracellular] -> (5Z,8Z,11Z,14Z,17Z)-eicosapentaenoyl-CoA [cytosol] + L-carnitine [cytosol]
   Genes: CPT1A

43. (No1)
   (7Z,10Z,13Z,16Z,19Z)-docosapentaenoyl-CoA [cytosol] + L-carnitine [cytosol] + 0.00574384 prot_P50416 [extracellular] -> (7Z,10Z,13Z,16Z,19Z)-docosapentaenoylcarnitine [cytosol] + CoA [cytosol]
   Genes: CPT1A

44. (reversible) (No1)
   (7Z,10Z,13Z,16Z,19Z)-docosapentaenoylcarnitine [cytosol] + CoA [cytosol] + 0.00574384 prot_P50416 [extracellular] -> (7Z,10Z,13Z,16Z,19Z)-docosapentaenoyl-CoA [cytosol] + L-carnitine [cytosol]
   Genes: CPT1A

45. (No1)
   (4Z,7Z,10Z,13Z,16Z,19Z)-docosahexaenoyl-CoA [cytosol] + L-carnitine [cytosol] + 0.00574384 prot_P50416 [extracellular] -> CoA [cytosol] + docosahexaenoylcarnitine [cytosol]
   Genes: CPT1A

46. (reversible) (No1)
   CoA [cytosol] + docosahexaenoylcarnitine [cytosol] + 0.00574384 prot_P50416 [extracellular] -> (4Z,7Z,10Z,13Z,16Z,19Z)-docosahexaenoyl-CoA [cytosol] + L-carnitine [cytosol]
   Genes: CPT1A

47. (No1)
   (11Z,14Z,17Z)-eicosatrienoyl-CoA [cytosol] + L-carnitine [cytosol] + 0.00574384 prot_P50416 [extracellular] -> (11Z,14Z,17Z)-eicosatrienoylcarnitine [cytosol] + CoA [cytosol]
   Genes: CPT1A

48. (reversible) (No1)
   (11Z,14Z,17Z)-eicosatrienoylcarnitine [cytosol] + CoA [cytosol] + 0.00574384 prot_P50416 [extracellular] -> (11Z,14Z,17Z)-eicosatrienoyl-CoA [cytosol] + L-carnitine [cytosol]
   Genes: CPT1A

49. (No1)
   13,16,19-docosatrienoyl-CoA [cytosol] + L-carnitine [cytosol] + 0.00574384 prot_P50416 [extracellular] -> 13,16,19-docosatrienoylcarnitine [cytosol] + CoA [cytosol]
   Genes: CPT1A

50. (reversible) (No1)
   13,16,19-docosatrienoylcarnitine [cytosol] + CoA [cytosol] + 0.00574384 prot_P50416 [extracellular] -> 13,16,19-docosatrienoyl-CoA [cytosol] + L-carnitine [cytosol]
   Genes: CPT1A

51. (No1)
   10,13,16,19-docosatetraenoyl-CoA [cytosol] + L-carnitine [cytosol] + 0.00574384 prot_P50416 [extracellular] -> 10,13,16,19-docosatetraenoylcarnitine [cytosol] + CoA [cytosol]
   Genes: CPT1A

52. (reversible) (No1)
   10,13,16,19-docosatetraenoylcarnitine [cytosol] + CoA [cytosol] + 0.00574384 prot_P50416 [extracellular] -> 10,13,16,19-docosatetraenoyl-CoA [cytosol] + L-carnitine [cytosol]
   Genes: CPT1A

53. (No1)
   (7Z,10Z,13Z,16Z)-docosatetraenoyl-CoA [cytosol] + L-carnitine [cytosol] + 0.00574384 prot_P50416 [extracellular] -> CoA [cytosol] + ocosatetraenoylcarnitine [cytosol]
   Genes: CPT1A

54. (reversible) (No1)
   CoA [cytosol] + ocosatetraenoylcarnitine [cytosol] + 0.00574384 prot_P50416 [extracellular] -> (7Z,10Z,13Z,16Z)-docosatetraenoyl-CoA [cytosol] + L-carnitine [cytosol]
   Genes: CPT1A

55. (No1)
   (4Z,7Z,10Z,13Z,16Z)-docosapentaenoyl-CoA [cytosol] + L-carnitine [cytosol] + 0.00574384 prot_P50416 [extracellular] -> (4Z,7Z,10Z,13Z,16Z)-docosapentaenoylcarnitine [cytosol] + CoA [cytosol]
   Genes: CPT1A

56. (reversible) (No1)
   (4Z,7Z,10Z,13Z,16Z)-docosapentaenoylcarnitine [cytosol] + CoA [cytosol] + 0.00574384 prot_P50416 [extracellular] -> (4Z,7Z,10Z,13Z,16Z)-docosapentaenoyl-CoA [cytosol] + L-carnitine [cytosol]
   Genes: CPT1A

57. (No1)
   (11Z,14Z)-eicosadienoyl-CoA [cytosol] + L-carnitine [cytosol] + 0.00574384 prot_P50416 [extracellular] -> CoA [cytosol] + eicosadienoylcarnitine [cytosol]
   Genes: CPT1A

58. (reversible) (No1)
   CoA [cytosol] + eicosadienoylcarnitine [cytosol] + 0.00574384 prot_P50416 [extracellular] -> (11Z,14Z)-eicosadienoyl-CoA [cytosol] + L-carnitine [cytosol]
   Genes: CPT1A

59. (No1)
   (13Z,16Z)-docosadienoyl-CoA [cytosol] + L-carnitine [cytosol] + 0.00574384 prot_P50416 [extracellular] -> (13Z,16Z)-docosadienoylcarnitine [cytosol] + CoA [cytosol]
   Genes: CPT1A

60. (reversible) (No1)
   (13Z,16Z)-docosadienoylcarnitine [cytosol] + CoA [cytosol] + 0.00574384 prot_P50416 [extracellular] -> (13Z,16Z)-docosadienoyl-CoA [cytosol] + L-carnitine [cytosol]
   Genes: CPT1A

61. (No1)
   10,13,16-docosatrienoyl-CoA [cytosol] + L-carnitine [cytosol] + 0.00574384 prot_P50416 [extracellular] -> 10,13,16-docosatrienoylcarnitine [cytosol] + CoA [cytosol]
   Genes: CPT1A

62. (reversible) (No1)
   10,13,16-docosatrienoylcarnitine [cytosol] + CoA [cytosol] + 0.00574384 prot_P50416 [extracellular] -> 10,13,16-docosatrienoyl-CoA [cytosol] + L-carnitine [cytosol]
   Genes: CPT1A

63. (reversible) (No1)
   acetyl-CoA [cytosol] + L-carnitine [cytosol] + 0.00574384 prot_P50416 [extracellular] -> CoA [cytosol] + O-acetylcarnitine [cytosol]
   Genes: CPT1A

64. (No1)
   CoA [cytosol] + O-acetylcarnitine [cytosol] + 0.00574384 prot_P50416 [extracellular] -> acetyl-CoA [cytosol] + L-carnitine [cytosol]
   Genes: CPT1A

65. (reversible) (No1)
   L-carnitine [cytosol] + propanoyl-CoA [cytosol] + 0.00574384 prot_P50416 [extracellular] -> CoA [cytosol] + O-propanoylcarnitine [cytosol]
   Genes: CPT1A

66. (No1)
   CoA [cytosol] + O-propanoylcarnitine [cytosol] + 0.00574384 prot_P50416 [extracellular] -> L-carnitine [cytosol] + propanoyl-CoA [cytosol]
   Genes: CPT1A

67. (reversible) (No1)
   L-carnitine [cytosol] + malonyl-CoA [cytosol] + 0.00574384 prot_P50416 [extracellular] -> CoA [cytosol] + malonyl-carnitin [cytosol]
   Genes: CPT1A

68. (No1)
   CoA [cytosol] + malonyl-carnitin [cytosol] + 0.00574384 prot_P50416 [extracellular] -> L-carnitine [cytosol] + malonyl-CoA [cytosol]
   Genes: CPT1A

69. (reversible) (No1)
   lauroyl-CoA [cytosol] + L-carnitine [cytosol] + 0.00574384 prot_P50416 [extracellular] -> CoA [cytosol] + dodecanoylcarnitine [cytosol]
   Genes: CPT1A

70. (No1)
   CoA [cytosol] + dodecanoylcarnitine [cytosol] + 0.00574384 prot_P50416 [extracellular] -> lauroyl-CoA [cytosol] + L-carnitine [cytosol]
   Genes: CPT1A

71. (reversible) (No1)
   L-carnitine [cytosol] + tridecanoyl-CoA [cytosol] + 0.00574384 prot_P50416 [extracellular] -> CoA [cytosol] + tridecanoylcarnitine [cytosol]
   Genes: CPT1A

72. (No1)
   CoA [cytosol] + tridecanoylcarnitine [cytosol] + 0.00574384 prot_P50416 [extracellular] -> L-carnitine [cytosol] + tridecanoyl-CoA [cytosol]
   Genes: CPT1A

73. (reversible) (No1)
   L-carnitine [cytosol] + myristoyl-CoA [cytosol] + 0.00574384 prot_P50416 [extracellular] -> CoA [cytosol] + tetradecanoylcarnitine [cytosol]
   Genes: CPT1A

74. (No1)
   CoA [cytosol] + tetradecanoylcarnitine [cytosol] + 0.00574384 prot_P50416 [extracellular] -> L-carnitine [cytosol] + myristoyl-CoA [cytosol]
   Genes: CPT1A

75. (reversible) (No1)
   L-carnitine [cytosol] + pentadecanoyl-CoA [cytosol] + 0.00574384 prot_P50416 [extracellular] -> CoA [cytosol] + pentadecanoylcarnitine [cytosol]
   Genes: CPT1A

76. (No1)
   CoA [cytosol] + pentadecanoylcarnitine [cytosol] + 0.00574384 prot_P50416 [extracellular] -> L-carnitine [cytosol] + pentadecanoyl-CoA [cytosol]
   Genes: CPT1A

77. (reversible) (No1)
   L-carnitine [cytosol] + palmitoyl-CoA [cytosol] + 0.00574384 prot_P50416 [extracellular] -> CoA [cytosol] + L-palmitoylcarnitine [cytosol]
   Genes: CPT1A

78. (No1)
   CoA [cytosol] + L-palmitoylcarnitine [cytosol] + 0.00574384 prot_P50416 [extracellular] -> L-carnitine [cytosol] + palmitoyl-CoA [cytosol]
   Genes: CPT1A

79. (reversible) (No1)
   L-carnitine [cytosol] + palmitoleoyl-CoA [cytosol] + 0.00574384 prot_P50416 [extracellular] -> CoA [cytosol] + palmitoleoyl-carnitine [cytosol]
   Genes: CPT1A

80. (No1)
   CoA [cytosol] + palmitoleoyl-carnitine [cytosol] + 0.00574384 prot_P50416 [extracellular] -> L-carnitine [cytosol] + palmitoleoyl-CoA [cytosol]
   Genes: CPT1A

81. (reversible) (No1)
   heptadecanoyl-CoA [cytosol] + L-carnitine [cytosol] + 0.00574384 prot_P50416 [extracellular] -> CoA [cytosol] + heptadecanoylcarnitine [cytosol]
   Genes: CPT1A

82. (No1)
   CoA [cytosol] + heptadecanoylcarnitine [cytosol] + 0.00574384 prot_P50416 [extracellular] -> heptadecanoyl-CoA [cytosol] + L-carnitine [cytosol]
   Genes: CPT1A

83. (reversible) (No1)
   L-carnitine [cytosol] + stearoyl-CoA [cytosol] + 0.00574384 prot_P50416 [extracellular] -> CoA [cytosol] + stearoylcarnitine [cytosol]
   Genes: CPT1A

84. (No1)
   CoA [cytosol] + stearoylcarnitine [cytosol] + 0.00574384 prot_P50416 [extracellular] -> L-carnitine [cytosol] + stearoyl-CoA [cytosol]
   Genes: CPT1A

85. (reversible) (No1)
   cis-vaccenoyl-CoA [cytosol] + L-carnitine [cytosol] + 0.00574384 prot_P50416 [extracellular] -> CoA [cytosol] + octadecenoylcarnitine(7) [cytosol]
   Genes: CPT1A

86. (No1)
   CoA [cytosol] + octadecenoylcarnitine(7) [cytosol] + 0.00574384 prot_P50416 [extracellular] -> cis-vaccenoyl-CoA [cytosol] + L-carnitine [cytosol]
   Genes: CPT1A

87. (reversible) (No1)
   L-carnitine [cytosol] + oleoyl-CoA [cytosol] + 0.00574384 prot_P50416 [extracellular] -> CoA [cytosol] + L-oleoylcarnitine [cytosol]
   Genes: CPT1A

88. (No1)
   CoA [cytosol] + L-oleoylcarnitine [cytosol] + 0.00574384 prot_P50416 [extracellular] -> L-carnitine [cytosol] + oleoyl-CoA [cytosol]
   Genes: CPT1A

89. (reversible) (No1)
   L-carnitine [cytosol] + nonadecanoyl-CoA [cytosol] + 0.00574384 prot_P50416 [extracellular] -> CoA [cytosol] + nonadecanoylcarnitine [cytosol]
   Genes: CPT1A

90. (No1)
   CoA [cytosol] + nonadecanoylcarnitine [cytosol] + 0.00574384 prot_P50416 [extracellular] -> L-carnitine [cytosol] + nonadecanoyl-CoA [cytosol]
   Genes: CPT1A

91. (reversible) (No1)
   eicosanoyl-CoA [cytosol] + L-carnitine [cytosol] + 0.00574384 prot_P50416 [extracellular] -> CoA [cytosol] + eicosanoylcarnitine [cytosol]
   Genes: CPT1A

92. (No1)
   CoA [cytosol] + eicosanoylcarnitine [cytosol] + 0.00574384 prot_P50416 [extracellular] -> eicosanoyl-CoA [cytosol] + L-carnitine [cytosol]
   Genes: CPT1A

93. (reversible) (No1)
   heneicosanoyl-CoA [cytosol] + L-carnitine [cytosol] + 0.00574384 prot_P50416 [extracellular] -> CoA [cytosol] + heneicosanoylcarnitine [cytosol]
   Genes: CPT1A

94. (No1)
   CoA [cytosol] + heneicosanoylcarnitine [cytosol] + 0.00574384 prot_P50416 [extracellular] -> heneicosanoyl-CoA [cytosol] + L-carnitine [cytosol]
   Genes: CPT1A

95. (reversible) (No1)
   docosanoyl-CoA [cytosol] + L-carnitine [cytosol] + 0.00574384 prot_P50416 [extracellular] -> CoA [cytosol] + docosanoylcarnitine [cytosol]
   Genes: CPT1A

96. (No1)
   CoA [cytosol] + docosanoylcarnitine [cytosol] + 0.00574384 prot_P50416 [extracellular] -> docosanoyl-CoA [cytosol] + L-carnitine [cytosol]
   Genes: CPT1A

97. (reversible) (No1)
   L-carnitine [cytosol] + linolenoyl-CoA [cytosol] + 0.00574384 prot_P50416 [extracellular] -> CoA [cytosol] + octadecatrienoylcarnitine [cytosol]
   Genes: CPT1A

98. (No1)
   CoA [cytosol] + octadecatrienoylcarnitine [cytosol] + 0.00574384 prot_P50416 [extracellular] -> L-carnitine [cytosol] + linolenoyl-CoA [cytosol]
   Genes: CPT1A

99. (reversible) (No1)
   L-carnitine [cytosol] + linoleoyl-CoA [cytosol] + 0.00574384 prot_P50416 [extracellular] -> CoA [cytosol] + linoleic-carnitine [cytosol]
   Genes: CPT1A

100. (No1)
   CoA [cytosol] + linoleic-carnitine [cytosol] + 0.00574384 prot_P50416 [extracellular] -> L-carnitine [cytosol] + linoleoyl-CoA [cytosol]
   Genes: CPT1A

101. (reversible) (No1)
   gamma-linolenoyl-CoA [cytosol] + L-carnitine [cytosol] + 0.00574384 prot_P50416 [extracellular] -> CoA [cytosol] + gamma-linolenoylcarnitine [cytosol]
   Genes: CPT1A

102. (No1)
   CoA [cytosol] + gamma-linolenoylcarnitine [cytosol] + 0.00574384 prot_P50416 [extracellular] -> gamma-linolenoyl-CoA [cytosol] + L-carnitine [cytosol]
   Genes: CPT1A

103. (reversible) (No1)
   dihomo-gamma-linolenoyl-CoA [cytosol] + L-carnitine [cytosol] + 0.00574384 prot_P50416 [extracellular] -> CoA [cytosol] + eicosatrienoylcarnitine [cytosol]
   Genes: CPT1A

104. (No1)
   CoA [cytosol] + eicosatrienoylcarnitine [cytosol] + 0.00574384 prot_P50416 [extracellular] -> dihomo-gamma-linolenoyl-CoA [cytosol] + L-carnitine [cytosol]
   Genes: CPT1A

105. (reversible) (No1)
   arachidonyl-CoA [cytosol] + L-carnitine [cytosol] + 0.00574384 prot_P50416 [extracellular] -> arachidonyl-carnitine [cytosol] + CoA [cytosol]
   Genes: CPT1A

106. (No1)
   arachidonyl-carnitine [cytosol] + CoA [cytosol] + 0.00574384 prot_P50416 [extracellular] -> arachidonyl-CoA [cytosol] + L-carnitine [cytosol]
   Genes: CPT1A

Subsystem: Carnitine shuttle (cytosolic)